# Phenylalanine, tyrosine and tryptophan biosynthesis - Sulfurospirillum sp. hDNRA2
KEGG pathway sulh00400
Organism: Sulfurospirillum sp. hDNRA2 (Prokaryotes > Bacteria > Campylobacterota > Sulfurospirillum)
Projected from a reference pathway through KEGG orthologs, so not all of it need apply to this organism.
Only part of this genome's gene assignments is listed here.
Class: Metabolism > Amino acid metabolism

Reactions:
2-Dehydro-3-deoxy-D-arabino-heptonate 7-phosphate => 3-Dehydroquinate. 2-Dehydro-3-deoxy-D-arabino-heptonate 7-phosphate <=> 3-Dehydroquinate + Orthophosphate (R03083, EC 4.2.3.4). Catalysed by 3-dehydroquinate synthase: aroB (NL930_06135).
Phenylpyruvate <=> L-Phenylalanine. L-Phenylalanine + 2-Oxoglutarate <=> Phenylpyruvate + L-Glutamate (R00694, EC 2.6.1.9). Catalysed by histidinol-phosphate aminotransferase: hisC (NL930_12145).
3-(4-Hydroxyphenyl)pyruvate <=> L-Tyrosine. L-Tyrosine + 2-Oxoglutarate <=> 3-(4-Hydroxyphenyl)pyruvate + L-Glutamate (R00734, EC 2.6.1.9). Catalysed by histidinol-phosphate aminotransferase: hisC.
